AGORA2 Helicobacter pylori Rif2: Arginine and proline metabolism
Organism: Helicobacter pylori Rif2
26 reactions and 35 genes.
Reactions are grouped by the subsystem they have in other AGORA2 strains.

1. 1-Pyrroline-4-hydroxy-2-carboxylate aminohydrolase (decyclizing), EC 3.5.4.22
   1-Pyrroline-4-hydroxy-2-carboxylate + H2O + H+ ⇌ 2,5-Dioxopentanoate + Ammonium  (cytoplasm)
   Genes: C730_RS07745

2. 5-deoxyadenosine nuclosidase
   5-Deoxyadenosine + H2O → 5-deoxyribose + Adenine  (cytoplasm)

3. N-acetylornithine carbamoyltransferase, EC 2.1.3.9
   N(2)-acetyl-L-ornithine + Carbamoyl phosphate → N-Acetyl-L-citrulline + phosphate  (cytoplasm)
   Genes: C730_RS05585 or WP_001239827.1

4. Adenosylmethionine Decarboxylase, EC 4.1.1.50
   S-Adenosyl-L-methionine + H+ → S-Adenosylmethioninamine + CO2  (cytoplasm)

5. amidase, EC 3.5.1.4
   4-Guanidinobutanamide + H2O → 4-Guanidinobutanoate + Ammonium  (cytoplasm)
   Genes: C730_RS01580 or C730_RS01505

6. L-Arginine:glycine amidinotransferase
   4-Aminobutanoate + L-arginine ⇌ 4-Guanidinobutanoate + Ornithine  (cytoplasm)
   Genes: C730_RS07695 or WP_001155041.1

7. ornithine transaminase, EC 2.6.1.13
   2-Oxoglutarate + Ornithine → L-Glutamate 5-semialdehyde + L-glutamate  (cytoplasm)

8. amidase, EC 3.5.1.4
   H2O + 2-Phenylacetamide → Ammonium + phenylacetate  (cytoplasm)
   Genes: C730_RS01505 or C730_RS01580

9. amidase, EC 3.5.1.4
   Acetamide + H2O → Acetate + Ammonium  (cytoplasm)
   Genes: C730_RS01580 or C730_RS01505

10. amidase, EC 3.5.1.4
   Acrylamide + H2O → acrylate + Ammonium  (cytoplasm)
   Genes: C730_RS01580 or C730_RS01505

11. arginine decarboxylase, EC 4.1.1.19
   L-arginine + H+ → agmatinium(2+) + CO2  (cytoplasm)
   Genes: WP_001158562.1 or C730_RS02180

12. Agmantine deiminase, EC 3.5.3.12
   agmatinium(2+) + H2O → N-Carbamoylputrescine + Ammonium  (cytoplasm)
   Genes: C730_RS00260 or WP_000827275.1

13. Creatinine iminohydrolase
   creatinine + H2O + H+ ⇌ N-Methylhydantoin + Ammonium  (cytoplasm)
   Genes: WP_000825074.1 or C730_RS04085 or C730_RS04075

14. L-Erythro-4-Hydroxyglutamate:2-Oxoglutarate Aminotransferase, EC 2.6.1.1
   2-Oxoglutarate + erythro-4-hydroxy-L-glutamate(1-) → 4-hydroxy-2-oxoglutarate(2-) + L-glutamate  (cytoplasm)
   Genes: C730_RS03445 or WP_000967300.1

15. 2-dehydro-3-deoxy-phosphogluconate aldolase, EC 4.1.2.14
   4-hydroxy-2-oxoglutarate(2-) ⇌ glyoxylate + Pyruvate  (cytoplasm)
   Genes: (C730_RS05640 and C730_RS05640) or C730_RS05640

16. gamma-glutamyl-gamma aminobutyric acid dehydrogenase, EC 1.2.1.-
   gamma-glutamyl-gamma-butyraldehyde + H2O + NADP+ ⇌ gamma-glutamyl-gamma aminobutyric acid + 2 H+ + NADPH  (cytoplasm)
   Genes: WP_000860874.1 or C730_RS06105

17. Gamma-glutamyl-gamma aminobutyric acid dehydrogenase, NAD, EC 1.2.1.-
   gamma-glutamyl-gamma-butyraldehyde + H2O + NAD+ ⇌ gamma-glutamyl-gamma aminobutyric acid + 2 H+ + NADH  (cytoplasm)
   Genes: WP_000860874.1 or C730_RS06105

18. Glutathionylspermidine synthetase, EC 6.3.1.8
   ATP + Reduced glutathione + Spermidine → ADP + Glutathionylspermidine + H+ + phosphate  (cytoplasm)
   Genes: WP_001197179.1

19. methylthioadenosine nucleosidase, EC 3.2.2.16
   5-Methylthioadenosine + H2O → 5-Methylthio-D-ribose + Adenine  (cytoplasm)

20. L-ProlineNADP+ 5-oxidoreductase, EC 1.5.1.2
   NADP+ + L-proline ⇌ 1-Pyrroline-5-carboxylate + 2 H+ + NADPH  (cytoplasm)
   Genes: WP_000404448.1 or C730_RS05950

21. L-ProlineNAD+ 5-Oxidoreductase, EC 1.5.1.2, 1.5.99.8
   NAD+ + L-proline → 1-Pyrroline-5-carboxylate + 2 H+ + NADH  (cytoplasm)
   Genes: WP_000404448.1 or C730_RS05950

22. Proline Dehydrogenase, EC 1.5.-.-, 1.5.99.8
   FAD + L-proline → 1-Pyrroline-5-carboxylate + FADH2 + H+  (cytoplasm)
   Genes: C730_RS00295

23. Proline dehydrogenase (trans-4-Hydroxy-L-proline), EC 1.5.99.8
   trans-4-hydroxy-L-proline + FAD ⇌ L-1-Pyrroline-3-hydroxy-5-carboxylate + FADH2 + H+  (cytoplasm)
   Genes: C730_RS00295

24. Spermidine:putrescine 4-aminobutyltransferase
   Putrescine + Spermidine ⇌ trimethylenediaminium + Homospermidine  (cytoplasm)
   Genes: WP_001242837.1

25. Putrescine:putrescine 4-aminobutyltransferase (ammonia-forming)
   2 Putrescine ⇌ Homospermidine + Ammonium  (cytoplasm)
   Genes: WP_001242837.1

26. urease, EC 3.5.1.5
   H2O + 2 H+ + Urea → CO2 + 2 Ammonium  (cytoplasm)
   Genes: (C730_RS00385 and C730_RS00385 and C730_RS00380) or ((C730_RS00370 or WP_000583097.1) and (WP_000238762.1 or C730_RS00360) and C730_RS00355 and (C730_RS00365 or WP_000357404.1)) or C730_RS03845 or WP_000562739.1

Genes: C730_RS07745, C730_RS05585, WP_001239827.1, C730_RS00260, WP_000827275.1, C730_RS01580, C730_RS01505, C730_RS07695, WP_001155041.1, WP_001158562.1, C730_RS02180, WP_000825074.1, C730_RS04085, C730_RS04075, C730_RS05640, C730_RS03445, WP_000967300.1, WP_000860874.1, C730_RS06105, WP_001197179.1, WP_000404448.1, C730_RS05950, C730_RS00295, WP_001242837.1, C730_RS00385, C730_RS00380, C730_RS00370, WP_000583097.1, WP_000238762.1, C730_RS00360, C730_RS00355, C730_RS00365, WP_000357404.1, C730_RS03845, WP_000562739.1